One subsystem of RehMBEL1391 (m-jahn/genome-scale-models), a genome-scale metabolic model of Cupriavidus necator H16: 16 reactions and 10 genes.

1. ornithine cyclodeaminase, EC 4.3.1.12
   L-Ornithine <-> L-Proline + Ammonium  (cytosol)
   Genes: H16_B1881 or H16_A0689 or H16_A3673 or H16_A1394

2. Proline dehydrogenase, EC 1.5.99.8
   FAD + L-Proline -> 1-Pyrroline-5-carboxylate + FADH2  (cytosol)
   Genes: H16_A3631

3. 1-pyrroline-5-carboxylate dehydrogenase, EC 1.5.1.12
   NAD+ + 1-Pyrroline-5-carboxylate + 2 H2O -> L-Glutamate + Nicotinamide adenine dinucleotide -reduced + H+  (cytosol)
   Genes: H16_A3631

4. 1-pyrroline-5-carboxylate dehydrogenase, EC 1.5.1.12
   H2O + NAD+ + L-Glutamate 5-semialdehyde <-> L-Glutamate + Nicotinamide adenine dinucleotide -reduced + 2 H+  (cytosol)
   Genes: H16_A3631

5. glutamate dehydrogenase, EC 1.4.1.3
   L-Glutamate + H2O + NAD+ <-> Nicotinamide adenine dinucleotide -reduced + 2-Oxoglutarate + Ammonium + H+  (cytosol)
   Genes: H16_A0471

6. prolyl 4-hydroxylase, EC 1.14.11.2
   L-Proline + 2-Oxoglutarate + Oxygen -> Succinate + trans-4-Hydroxy-L-proline + CO2  (cytosol)
   Genes: H16_A3244

7. Proline dehydrogenase, EC 1.5.99.8
   trans-4-Hydroxy-L-proline + FAD -> FADH2 + L-1-Pyrroline-3-hydroxy-5-carboxylate  (cytosol)
   Genes: H16_A3631

8. 1-pyrroline-5-carboxylate dehydrogenase, EC 1.5.1.12
   2 H2O + L-1-Pyrroline-3-hydroxy-5-carboxylate + NAD+ -> L-erythro-4-Hydroxyglutamate + H+ + Nicotinamide adenine dinucleotide -reduced  (cytosol)
   Genes: H16_A3631

9. 1-pyrroline-5-carboxylate dehydrogenase, EC 1.5.1.12
   L-erythro-4-Hydroxyglutamate + Nicotinamide adenine dinucleotide -reduced + 2 H+ <-> L-4-Hydroxyglutamate semialdehyde + H2O + NAD+  (cytosol)
   Genes: H16_A3631

10. PTO4H
   H2O + H+ + L-1-Pyrroline-3-hydroxy-5-carboxylate <-> L-4-Hydroxyglutamate semialdehyde  (cytosol)

11. pyrroline-5-carboxylate reductase, EC 1.5.1.2
   L-1-Pyrroline-3-hydroxy-5-carboxylate + 2 H+ + Nicotinamide adenine dinucleotide -reduced -> trans-4-Hydroxy-L-proline + NAD+  (cytosol)
   Genes: H16_A3106

12. 1-pyrroline-5-carboxylate dehydrogenase, EC 1.5.1.12
   trans-4-Hydroxy-L-proline + FAD -> FADH2 + L-1-Pyrroline-3-hydroxy-5-carboxylate  (cytosol)
   Genes: H16_A3631

13. pyrroline-5-carboxylate reductase, EC 1.5.1.2
   Nicotinamide adenine dinucleotide phosphate -reduced + 2 H+ + 1-Pyrroline-5-carboxylate -> L-Proline + NADP+  (cytosol)
   Genes: H16_A3106

14. ornithine carbamoyltransferase, EC 2.1.3.3
   Carbamoyl phosphate + L-Ornithine <-> H+ + Phosphate + L-Citrulline  (cytosol)
   Genes: H16_A3063

15. argininosuccinate lyase, EC 4.3.2.1
   N-(L-Arginino)succinate <-> Fumarate + L-Arginine  (cytosol)
   Genes: H16_A2925

16. L-glutamate 5-semialdehyde dehydratase (spontaneous)
   L-Glutamate 5-semialdehyde -> H2O + 1-Pyrroline-5-carboxylate + H+  (cytosol)
   Genes: none (spontaneous)

Subsystem: Arginine and Proline Metabolism